Pentose and glucuronate interconversions in Phenylobacterium zucineum (strain HLK1)
Subsystem of Path2Models BMID000000141376, a genome-scale metabolic model of Phenylobacterium zucineum (strain HLK1). It holds 10 reactions and 12 genes.
The model assigns no subsystems; reactions are grouped by the KEGG pathway of their KEGG reaction, so a group may be only a fragment of its pathway. Arrows are two-way because the pipeline did not curate directions.

1. D-Ribulose-5-phosphate 3-epimerase, EC 5.1.3.1
   D-xylulose 5-phosphate(2-) <=> D-ribulose 5-phosphate(2-)  (intracellular)
   Genes: PHZ_c3501
   KEGG R01529

2. UTP:alpha-D-glucose-1-phosphate uridylyltransferase, EC 2.7.7.9
   H(+) + diphosphate(3-) + UDP-D-glucose(2-) <=> H(+) + UTP (3-) + alpha-D-glucose 1-phosphate(2-)  (intracellular)
   Genes: PHZ_c2965
   KEGG R00289

3. D-glucuronate aldose-ketose-isomerase, EC 5.3.1.12
   D-glucopyranuronate <=> D-fructuronate  (intracellular)
   Genes: PHZ_c2452
   KEGG R01482

4. D-Mannonate:NAD+ 5-oxidoreductase, EC 1.1.1.57
   H(+) + NADH(2-) + D-fructuronate <=> D-mannonate + NAD(+)  (intracellular)
   Genes: PHZ_c2458
   KEGG R02454

5. UDP-glucose:NAD+ 6-oxidoreductase, EC 1.1.1.22
   H2O + UDP-D-glucose(2-) + 2 NAD(+) <=> 3 H(+) + 2 NADH(2-) + UDP-alpha-D-glucuronate(3-)  (intracellular)
   Genes: PHZ_c2961
   KEGG R00286

6. 2-Dehydro-3-deoxy-D-gluconate:NAD+ 5-oxidoreductase, EC 1.1.1.125, 1.1.1.127
   H(+) + NADH(2-) + 3-deoxy-D-glycero-hexo-2,5-diulosonate <=> 2-dehydro-3-deoxy-D-gluconate + NAD(+)  (intracellular)
   Genes: PHZ_c2450
   KEGG R01542

7. D-altronate hydro-lyase (2-dehydro-3-deoxy-D-gluconate-forming), EC 4.2.1.7
   H2O + 2-dehydro-3-deoxy-D-gluconate <=> D-altronate  (intracellular)
   Genes: PHZ_c2457
   KEGG R01540

8. D-Galacturonate aldose-ketose-isomerase, EC 5.3.1.12
   D-Tagaturonate <=> alpha-D-galacturonate  (intracellular)
   Genes: PHZ_c2452
   KEGG R01983

9. 5-Dehydro-4-deoxy-D-glucuronate ketol-isomerase, EC 5.3.1.17
   5-dehydro-4-deoxy-D-glucuronate <=> 3-deoxy-D-glycero-hexo-2,5-diulosonate  (intracellular)
   Genes: PHZ_c2451
   KEGG R04383

10. 2,5-dioxopentanoate:NADP+ 5-oxidoreductase, EC 1.2.1.-, 1.2.1.26, 1.2.1.3
   H2O + NADP(+) + 2,5-dioxopentanoate <=> 2 H(+) + 2-oxoglutarate + NADPH  (intracellular)
   Genes: PHZ_c2117 or PHZ_c2469 or PHZ_c2846 or PHZ_c3046
   KEGG R00264

Genes: PHZ_c3501, PHZ_c2965, PHZ_c2961, PHZ_c2452, PHZ_c2458, PHZ_c2457, PHZ_c2451, PHZ_c2450, PHZ_c2117, PHZ_c2469, PHZ_c2846, PHZ_c3046